One subsystem of Achromobacter xylosoxidans GCA_001298915.1 (cristalzucsd/Achromobacter_xylosoxidans), a genome-scale metabolic model of Achromobacter xylosoxidans: 92 reactions and 38 genes.
The model file names no subsystems; reactions are grouped by the subsystem or pathway that their identifiers have in BiGG, VMH, KEGG or MetaCyc, so a group may be only a fragment of its pathway.

1. Meso-2,6-Diaminoheptanedioate transport via diffusion (extracellular to periplasm)
   Meso-2,6-Diaminoheptanedioate [extracellular] <=> Meso-2,6-Diaminoheptanedioate [periplasm]
   Genes: G_CUJ22611__46__1

2. Acetate transport via diffusion (extracellular to periplasm)
   Acetate [extracellular] <=> Acetate [periplasm]
   Genes: G_CUI34098__46__1

3. L-glutamate transport via diffusion (extracellular to periplasm)
   L-Glutamate [extracellular] <=> L-Glutamate [periplasm]

4. Glycine transport via diffusion (extracellular to periplasm)
   Glycine [extracellular] <=> Glycine [periplasm]

5. Glycerol transport via diffusion (extracellular to periplasm)
   Glycerol [extracellular] <=> Glycerol [periplasm]

6. Proton transport via diffusion (extracellular to periplasm)
   H+ [extracellular] <=> H+ [periplasm]

7. H2O transport via diffusion (extracellular to periplasm)
   H2O [extracellular] <=> H2O [periplasm]

8. D-galactonate transport via diffusion (extracellular to periplasm)
   D-Galactonate [extracellular] <=> D-Galactonate [periplasm]
   Genes: G_CUI26649__46__1 or G_CUI56004__46__1 or G_CUJ16622__46__1 or G_CUI68154__46__1

9. D-glucosamine transport via diffusion (extracellular to periplasm)
   D-Glucosamine [extracellular] <=> D-Glucosamine [periplasm]

10. Gamma-butyrobetaine transport via diffusion (extracellular to periplasm)
   Gamma-butyrobetaine [extracellular] <=> Gamma-butyrobetaine [periplasm]
   Genes: G_CUI35287__46__1

11. L-lactate transport via diffusion (extracellular to periplasm)
   L-Lactate [extracellular] <=> L-Lactate [periplasm]

12. L-histidine transport via diffusion (extracellular to periplasm)
   L-Histidine [extracellular] <=> L-Histidine [periplasm]
   Genes: G_CUJ31994__46__1

13. Hexanoate transport via diffusion (extracellular to periplasm)
   Hexanoate (n-C6:0) [extracellular] <=> Hexanoate (n-C6:0) [periplasm]

14. Hypoxanthine transport via diffusion (extracellular to periplasm)
   Hypoxanthine [extracellular] <=> Hypoxanthine [periplasm]

15. L-isoleucine transport via diffusion (extracellular to periplasm)
   L-Isoleucine [extracellular] <=> L-Isoleucine [periplasm]

16. Inositol transport via diffusion (extracellular to periplasm)
   Myo-Inositol [extracellular] <=> Myo-Inositol [periplasm]
   Genes: G_CUJ31941__46__1

17. Potassium transport via diffusion (extracellular to periplasm)
   Potassium [extracellular] <=> Potassium [periplasm]

18. D-gluconate transport via diffusion (extracellular to periplasm)
   D-Gluconate [extracellular] <=> D-Gluconate [periplasm]

19. L-glutamine transport via diffusion (extracellular to periplasm)
   L-Glutamine [extracellular] <=> L-Glutamine [periplasm]

20. Oxygen transport via diffusion (extracellular to periplasm)
   O2 [extracellular] <=> O2 [periplasm]

21. L-aspartate transport via diffusion (extracellular to periplasm)
   L-Aspartate [extracellular] <=> L-Aspartate [periplasm]

22. L-phenylalanine transport via diffusion (extracellular to periplasm)
   L-Phenylalanine [extracellular] <=> L-Phenylalanine [periplasm]

23. Phosphate transport via diffusion (extracellular to periplasm)
   Phosphate [extracellular] <=> Phosphate [periplasm]

24. L-lysine transport via diffusion (extracellular to periplasm)
   L-Lysine [extracellular] <=> L-Lysine [periplasm]

25. D-fructose transport via diffusion (extracellular to periplasm)
   D-Fructose [extracellular] <=> D-Fructose [periplasm]

26. Fumarate transport via diffusion (extracellular to periplasm)
   Fumarate [extracellular] <=> Fumarate [periplasm]

27. Iron (II) transport via diffusion (extracellular to periplasm)
   Fe2+ [extracellular] <=> Fe2+ [periplasm]
   Genes: G_CUJ20081__46__1 or G_CUI31025__46__1

28. Nitrite transport via diffusion (extracellular to periplasm)
   Nitrite [extracellular] <=> Nitrite [periplasm]
   Genes: G_CUJ12053__46__1 or G_CUJ12038__46__1

29. Pantothenate transport via diffusion (extracellular to periplasm)
   (R)-Pantothenate [extracellular] <=> (R)-Pantothenate [periplasm]

30. Urea transport via diffusion (extracellular to periplasm)
   Urea [extracellular] <=> Urea [periplasm]

31. L-valine transport via diffusion (extracellular to periplasm)
   L-Valine [extracellular] <=> L-Valine [periplasm]

32. Phosphonate transport via diffusion (extracellular to periplasm)
   Phosphonate [extracellular] <=> Phosphonate [periplasm]
   Genes: G_CUI62178__46__1

33. L-serine transport via diffusion (extracellular to periplasm)
   L-Serine [extracellular] <=> L-Serine [periplasm]

34. Nitric oxide transport via diffusion (extracellular to periplasm)
   Nitric oxide [extracellular] <=> Nitric oxide [periplasm]

35. Nitrious oxide transport via diffusion (extracellular to periplasm)
   Nitrous oxide [extracellular] <=> Nitrous oxide [periplasm]

36. Phenethylamine transport via diffusion (extracellular to periplasm)
   Phenethylamine [extracellular] <=> Phenethylamine [periplasm]

37. Sulfite transport via diffusion (extracellular to periplasm)
   Sulfite [extracellular] <=> Sulfite [periplasm]
   Genes: G_CUI48106__46__1

38. Sulfate transport via diffusion (extracellular to periplasm)
   Sulfate [extracellular] <=> Sulfate [periplasm]

39. Succinate transport via diffusion (extracellular to periplasm)
   Succinate [extracellular] <=> Succinate [periplasm]

40. Citrate transport via diffusion (extracellular to periplasm)
   Citrate [extracellular] <=> Citrate [periplasm]
   Genes: G_CUI37237__46__1

41. L-methionine transport via diffusion (extracellular to periplasm)
   L-Methionine [extracellular] <=> L-Methionine [periplasm]

42. Molybdate transport via diffusion (extracellular to periplasm)
   Molybdate [extracellular] <=> Molybdate [periplasm]
   Genes: G_CUI51092__46__1

43. Nickel transport via diffusion (extracellular to periplasm)
   Nickel [extracellular] <=> Nickel [periplasm]

44. Nicotinic acid transport via diffusion (extracellular to periplasm)
   Nicotinate [extracellular] <=> Nicotinate [periplasm]

45. Ammonia transport via diffusion (extracellular to periplasm)
   Ammonium [extracellular] <=> Ammonium [periplasm]

46. Hydrogen peroxide transport via diffusion (external)
   Hydrogen peroxide [extracellular] <=> Hydrogen peroxide [periplasm]

47. Adenine transport via diffusion (extracellular to periplasm)
   Adenine [extracellular] <=> Adenine [periplasm]
   Genes: G_CUI51366__46__1

48. L-alanine transport via diffusion (extracellular to periplasm)
   L-Alanine [extracellular] <=> L-Alanine [periplasm]

49. L-arabinose transport via diffusion (extracellular to periplasm)
   L-Arabinose [extracellular] <=> L-Arabinose [periplasm]
   Genes: G_CUI30291__46__1

50. L-ascorbate transport via diffusion (extracellular to periplasm)
   L-Ascorbate [extracellular] <=> L-Ascorbate [periplasm]

51. Butyrate transport via diffusion (extracellular to periplasm)
   Butyrate (n-C4:0) [extracellular] <=> Butyrate (n-C4:0) [periplasm]

52. Iron (III) transport via diffusion (extracellular to periplasm)
   Iron (Fe3+) [extracellular] <=> Iron (Fe3+) [periplasm]

53. Magnesium (Mg+2) transport via diffusion (extracellular to periplasm)
   Magnesium [extracellular] <=> Magnesium [periplasm]
   Genes: G_CUI72287__46__1

54. Zinc (Zn+2) transport via diffusion (extracellular to periplasm)
   Zinc [extracellular] <=> Zinc [periplasm]

55. Cadmium (Cd+2) transport via diffusion (extracellular to periplasm)
   Cadmium [extracellular] <=> Cadmium [periplasm]
   Genes: G_CUI56767__46__1

56. CO2 transport via diffusion (extracellular to periplasm)
   CO2 [extracellular] <=> CO2 [periplasm]

57. Cobalt (Co+2) transport via diffusion (extracellular to periplasm)
   Co2+ [extracellular] <=> Co2+ [periplasm]

58. Cytosine transport via diffusion (extracellular to periplasm)
   Cytosine [extracellular] <=> Cytosine [periplasm]

59. Xanthosine transport via diffusion (extracellular to periplasm)
   Xanthosine [extracellular] <=> Xanthosine [periplasm]
   Genes: G_CUJ28271__46__1

60. L-cysteine transport via diffusion (extracellular to periplasm)
   L-Cysteine [extracellular] <=> L-Cysteine [periplasm]

61. H2s transport via diffusion (extracellular to periplasm)
   Hydrogen sulfide [extracellular] <=> Hydrogen sulfide [periplasm]

62. CMP transport via diffusion (extracellular to periplasm)
   CMP [extracellular] <=> CMP [periplasm]
   Genes: G_CUJ33468__46__1 or G_CUJ11728__46__1 or G_CUI49143__46__1 or G_CUI87040__46__1

63. Copper (Cu+2) transport via diffusion (extracellular to periplasm)
   Copper [extracellular] <=> Copper [periplasm]

64. Chloride (Cl-1) transport via diffusion (extracellular to periplasm)
   Chloride [extracellular] <=> Chloride [periplasm]

65. Manganese (Mn+2) transport via diffusion (extracellular to periplasm)
   Manganese [extracellular] <=> Manganese [periplasm]

66. O-Acetyl-L-serine transport via diffusion (extracellular to periplasm)
   O-Acetyl-L-serine [extracellular] <=> O-Acetyl-L-serine [periplasm]
   Genes: G_CUI31267__46__1 or G_CUJ30045__46__1

67. Malate transport via diffusion (extracellular to periplasm)
   L-Malate [extracellular] <=> L-Malate [periplasm]

68. Thiamine transport via diffusion (extracellular to periplasm)
   Thiamin [extracellular] <=> Thiamin [periplasm]

69. L-proline transport via diffusion (extracellular to periplasm)
   L-Proline [extracellular] <=> L-Proline [periplasm]

70. L-asparagine transport via diffusion (extracellular to periplasm)
   L-Asparagine [extracellular] <=> L-Asparagine [periplasm]

71. Calcium (Ca+2) transport via diffusion (extracellular to periplasm), EC 3.6.3.8
   Calcium [extracellular] <=> Calcium [periplasm]

72. D-Malate transport via diffusion (extracellular to periplasm)
   D-Malate [extracellular] <=> D-Malate [periplasm]

73. Methanol transport via diffusion (extracellular to periplasm)
   Methanol [extracellular] <=> Methanol [periplasm]

74. Biotin transport via diffusion (extracellular to periplasm)
   Biotin [extracellular] <=> Biotin [periplasm]
   Genes: G_CUJ08920__46__1

75. Pyridoxal transport via diffusion (extracellular)
   Pyridoxal [extracellular] <=> Pyridoxal [periplasm]

76. Quinate transport via diffusion (extracellular to periplasm)
   Quinate [extracellular] <=> Quinate [periplasm]
   Genes: G_CUI98286__46__1

77. Nitrate transport via diffusion (extracellular to periplasm)
   Nitrate [extracellular] <=> Nitrate [periplasm]

78. Allantoin transport via diffusion (extracellular to periplasm)
   Allantoin [extracellular] <=> Allantoin [periplasm]

79. Ornithine transport via diffusion (extracellular to periplasm)
   Ornithine [extracellular] <=> Ornithine [periplasm]

80. (S)-Propane-1,2-diol transport via diffusion (extracellular to periplasm)
   (S)-Propane-1,2-diol [extracellular] <=> (S)-Propane-1,2-diol [periplasm]

81. Alpha-ketoglutarate transport via diffusion (extracellular to periplasm)
   2-Oxoglutarate [extracellular] <=> 2-Oxoglutarate [periplasm]

82. Propionate transport via diffusion
   Propionate (n-C3:0) [extracellular] <=> Propionate (n-C3:0) [periplasm]

83. L-threonine transport via diffusion (extracellular to periplasm)
   L-Threonine [extracellular] <=> L-Threonine [periplasm]

84. Acetoacetate transport via diffusion (extracellular to periplasm)
   Acetoacetate [extracellular] <=> Acetoacetate [periplasm]

85. Pyruvate transport via diffusion (extracellular to periplasm)
   Pyruvate [extracellular] <=> Pyruvate [periplasm]

86. L-galactonate transport via diffusion (extracellular to periplasm)
   L-Galactonate [extracellular] <=> L-Galactonate [periplasm]
   Genes: G_CUJ27919__46__1

87. Superoxide anion transport via diffusion (extracellular to periplasm)
   Superoxide anion [extracellular] <=> Superoxide anion [periplasm]
   Genes: G_CUJ34898__46__1

88. Tungstate transport via diffusion (extracellular to periplasm)
   Tungstate [extracellular] <=> Tungstate [periplasm]
   Genes: G_CUJ26886__46__1

89. D-tartrate transport via diffusion (extracellular to periplasm)
   D-tartrate [extracellular] <=> D-tartrate [periplasm]
   Genes: G_CUJ34168__46__1

90. Tetracycline transport via diffusion (extracellular to periplasm)
   Tetracycline [extracellular] <=> Tetracycline [periplasm]
   Genes: G_CUI53068__46__1

91. Sodium transport via diffusion (extracellular to periplasm)
   Sodium [extracellular] <=> Sodium [periplasm]
   Genes: G_CUJ33208__46__1

92. D-methionine transport via diffusion (extracellular to periplasm)
   D-Methionine [extracellular] <=> D-Methionine [periplasm]
   Genes: G_CUJ24394__46__1 or G_CUJ39254__46__1

Genes: G_CUJ22611__46__1, G_CUI34098__46__1, G_CUI26649__46__1, G_CUI56004__46__1, G_CUJ16622__46__1, G_CUI68154__46__1, G_CUI35287__46__1, G_CUJ31994__46__1, G_CUJ31941__46__1, G_CUJ20081__46__1, G_CUI31025__46__1, G_CUJ12053__46__1, G_CUJ12038__46__1, G_CUI62178__46__1, G_CUI48106__46__1, G_CUI37237__46__1, G_CUI51092__46__1, G_CUI51366__46__1, G_CUI30291__46__1, G_CUI72287__46__1, G_CUI56767__46__1, G_CUJ28271__46__1, G_CUJ33468__46__1, G_CUJ11728__46__1, G_CUI49143__46__1, G_CUI87040__46__1, G_CUI31267__46__1, G_CUJ30045__46__1, G_CUJ08920__46__1, G_CUI98286__46__1, G_CUJ27919__46__1, G_CUJ34898__46__1, G_CUJ26886__46__1, G_CUJ34168__46__1, G_CUI53068__46__1, G_CUJ33208__46__1, G_CUJ24394__46__1, G_CUJ39254__46__1

Subsystem: Transport, Outer Membrane Porin